A KEGG organism pathway
Organism: Xanthomonas citri pv. citri mf20 (Prokaryotes > Bacteria > other Gammaproteobacteria > Xanthomonas)
Derived from the reference map by orthology, which does not show that the pathway is active here.

Reaction sequence 1
(1) L-Glutamate => L-Glutamyl 5-phosphate. ATP + L-Glutamate <=> ADP + L-Glutamyl 5-phosphate (R00239, EC 2.7.2.11). Catalysed by glutamate 5-kinase: J172_02507.
(2) L-Glutamyl 5-phosphate => L-Glutamate 5-semialdehyde. L-Glutamate 5-semialdehyde + Orthophosphate + NADP+ <=> L-Glutamyl 5-phosphate + NADPH + H+ (R03313, EC 1.2.1.41). Catalysed by glutamate-5-semialdehyde dehydrogenase: J172_02506.
(3) L-Glutamate 5-semialdehyde <=> (S)-1-Pyrroline-5-carboxylate. L-Glutamate 5-semialdehyde <=> (S)-1-Pyrroline-5-carboxylate + H2O (R03314). Non-enzymatic.
(4) (S)-1-Pyrroline-5-carboxylate <=> L-Proline. L-Proline + NADP+ <=> (S)-1-Pyrroline-5-carboxylate + NADPH + H+ (R01251, EC 1.5.1.2). Catalysed by pyrroline-5-carboxylate reductase: J172_03102.

Reaction sequence 2
(1) L-Proline => (S)-1-Pyrroline-5-carboxylate. L-Proline + Quinone <=> (S)-1-Pyrroline-5-carboxylate + Hydroquinone (R01253, EC 1.5.5.2). Catalysed by RHH-type transcriptional regulator, proline utilization regulon repressor / proline dehydrogenase / delta 1-pyrroline-5-carboxylate dehydrogenase: J172_04058.
(2) (S)-1-Pyrroline-5-carboxylate <=> L-Glutamate 5-semialdehyde. L-Glutamate 5-semialdehyde <=> (S)-1-Pyrroline-5-carboxylate + H2O (R03314). Non-enzymatic.
(3) L-Glutamate 5-semialdehyde => L-Glutamate. L-Glutamate 5-semialdehyde + NADP+ + H2O <=> L-Glutamate + NADPH + H+ (R13148, EC 1.2.1.88). Catalysed by RHH-type transcriptional regulator, proline utilization regulon repressor / proline dehydrogenase / delta 1-pyrroline-5-carboxylate dehydrogenase: J172_04058.

Reaction sequence 3 (genes listed for only part of it)
(1) L-Arginine => Agmatine. L-Arginine <=> Agmatine + CO2 (R00566, EC 4.1.1.19). Catalysed by arginine decarboxylase: J172_04092.
(2) Agmatine => Putrescine. Reaction R01157. No gene is listed for this step.
(3) New starting compound: S-Adenosyl-L-methionine => S-Adenosylmethioninamine. S-Adenosyl-L-methionine + H+ <=> S-Adenosylmethioninamine + CO2 (R00178, EC 4.1.1.50). Catalysed by S-adenosylmethionine decarboxylase: J172_00598.
(4) S-Adenosylmethioninamine + Putrescine => Spermidine. S-Adenosylmethioninamine + Putrescine <=> 5'-Methylthioadenosine + Spermidine (R01920, EC 2.5.1.16). Catalysed by spermidine synthase: J172_04093.

Reaction sequence 4 (genes listed for only part of it)
(1) Putrescine => N-Acetylputrescine. Reaction R01156. No gene is listed for this step.
(2) N-Acetylputrescine => N4-Acetylaminobutanal. N-Acetylputrescine + H2O + Oxygen <=> N4-Acetylaminobutanal + Ammonia + Hydrogen peroxide (R04025, EC 1.4.3.4). Catalysed by monoamine oxidase: J172_03601.
(3) N4-Acetylaminobutanal => 4-Acetamidobutanoate. N4-Acetylaminobutanal + NAD+ + H2O <=> 4-Acetamidobutanoate + NADH + H+ (R05050, EC 1.2.1.3). Catalysed by aldehyde dehydrogenase (NAD+): J172_04410, J172_01000.
(4) 4-Acetamidobutanoate => 4-Aminobutanoate. Reaction R01987. No gene is listed for this step.

Further reactions
- gamma-L-Glutamylputrescine => gamma-Glutamyl-gamma-aminobutyraldehyde. gamma-L-Glutamylputrescine + H2O + Oxygen <=> gamma-Glutamyl-gamma-aminobutyraldehyde + Ammonia + Hydrogen peroxide (R07415, EC 1.4.3.-). Catalysed by gamma-glutamylputrescine oxidase: J172_02648.
- (S)-1-Pyrroline-5-carboxylate <=> L-Proline. L-Proline + NAD+ <=> (S)-1-Pyrroline-5-carboxylate + NADH + H+ (R01248, EC 1.5.1.2). Catalysed by pyrroline-5-carboxylate reductase: J172_03102.
- L-Arginine => L-Ornithine. L-Arginine + H2O <=> L-Ornithine + Urea (R00551, EC 3.5.3.1). Catalysed by arginase: J172_04178.
- 4-Guanidinobutanamide => 4-Guanidinobutanoate. 4-Guanidinobutanamide + H2O <=> 4-Guanidinobutanoate + Ammonia (R03180, EC 3.5.1.4). Catalysed by amidase: J172_01120.
- N-Carbamoylputrescine => Putrescine. N-Carbamoylputrescine + H2O <=> Putrescine + CO2 + Ammonia (R01152, EC 3.5.1.53). Catalysed by N-carbamoylputrescine amidase: J172_02467.
- 4-Aminobutyraldehyde => 4-Aminobutanoate. 4-Aminobutyraldehyde + NADP+ + H2O <=> 4-Aminobutanoate + NADPH + H+ (R01986, EC 1.2.1.3). Catalysed by aldehyde dehydrogenase (NAD+): J172_04410, J172_01000.
- 4-Aminobutyraldehyde => 4-Aminobutanoate. 4-Aminobutyraldehyde + NAD+ + H2O <=> 4-Aminobutanoate + NADH + H+ (R02549, EC 1.2.1.3). Catalysed by aldehyde dehydrogenase (NAD+): J172_04410, J172_01000.
- Putrescine => 4-Aminobutyraldehyde. Putrescine + Pyruvate <=> 4-Aminobutyraldehyde + L-Alanine (R08714, EC 2.6.1.113). Catalysed by putrescine---pyruvate transaminase: J172_02644.
- Creatinine => N-Methylhydantoin. Creatinine + H2O <=> N-Methylhydantoin + Ammonia (R02922, EC 3.5.4.21). Catalysed by cytosine/creatinine deaminase: J172_00751.
- L-Glutamate 5-semialdehyde => L-Glutamate. L-Glutamate 5-semialdehyde + NAD+ + H2O <=> L-Glutamate + NADH + H+ (R00245, EC 1.2.1.88). Catalysed by RHH-type transcriptional regulator, proline utilization regulon repressor / proline dehydrogenase / delta 1-pyrroline-5-carboxylate dehydrogenase: J172_04058.
- (S)-1-Pyrroline-5-carboxylate => L-Glutamate. (S)-1-Pyrroline-5-carboxylate + NAD+ + 2 H2O <=> L-Glutamate + NADH + H+ (R00707, EC 1.2.1.88). Catalysed by RHH-type transcriptional regulator, proline utilization regulon repressor / proline dehydrogenase / delta 1-pyrroline-5-carboxylate dehydrogenase: J172_04058.
- L-Proline => Hydroxyproline. L-Proline + 2-Oxoglutarate + Oxygen <=> Hydroxyproline + Succinate + CO2 (R01252, EC 1.14.11.2). Catalysed by prolyl 4-hydroxylase: J172_00803, J172_01487.
- L-1-Pyrroline-3-hydroxy-5-carboxylate => Hydroxyproline. Hydroxyproline + NAD+ <=> L-1-Pyrroline-3-hydroxy-5-carboxylate + NADH + H+ (R03291, EC 1.5.1.2). Catalysed by pyrroline-5-carboxylate reductase: J172_03102.
- L-1-Pyrroline-3-hydroxy-5-carboxylate => Hydroxyproline. Hydroxyproline + NADP+ <=> L-1-Pyrroline-3-hydroxy-5-carboxylate + NADPH + H+ (R03293, EC 1.5.1.2). Catalysed by pyrroline-5-carboxylate reductase: J172_03102.
- L-4-Hydroxyglutamate semialdehyde => L-erythro-4-Hydroxyglutamate. L-erythro-4-Hydroxyglutamate + NADH + H+ <=> L-4-Hydroxyglutamate semialdehyde + NAD+ + H2O (R05051, EC 1.2.1.88). Catalysed by RHH-type transcriptional regulator, proline utilization regulon repressor / proline dehydrogenase / delta 1-pyrroline-5-carboxylate dehydrogenase: J172_04058.
- L-1-Pyrroline-3-hydroxy-5-carboxylate => L-erythro-4-Hydroxyglutamate. L-1-Pyrroline-3-hydroxy-5-carboxylate + NAD+ + 2 H2O <=> L-erythro-4-Hydroxyglutamate + NADH + H+ (R04444, EC 1.2.1.88). Catalysed by RHH-type transcriptional regulator, proline utilization regulon repressor / proline dehydrogenase / delta 1-pyrroline-5-carboxylate dehydrogenase: J172_04058.
- L-1-Pyrroline-3-hydroxy-5-carboxylate => L-erythro-4-Hydroxyglutamate. L-1-Pyrroline-3-hydroxy-5-carboxylate + NADP+ + 2 H2O <=> L-erythro-4-Hydroxyglutamate + NADPH + H+ (R04445, EC 1.2.1.88). Catalysed by RHH-type transcriptional regulator, proline utilization regulon repressor / proline dehydrogenase / delta 1-pyrroline-5-carboxylate dehydrogenase: J172_04058.
- L-Proline <=> D-Proline (R01255, EC 5.1.1.4). Catalysed by proline racemase: J172_02387.
- Peptide => L-Proline. Peptide + H2O <=> L-Proline + Peptide (R00135, EC 3.4.11.5). Catalysed by proline iminopeptidase: J172_01026.

Compounds on the reference map, across all species
Peptide; S-Adenosyl-L-methionine; Pyruvate; L-Glutamate; Glyoxylate; L-Arginine; L-Ornithine; Urea; Putrescine; L-Proline; Agmatine; Sarcosine; p-Coumaroyl-CoA; Creatine; Spermidine; 4-Aminobutanoate; Feruloyl-CoA; 5-Aminopentanoate; N-Carbamoylputrescine; L-Aspartate 4-semialdehyde; Nitric oxide; 4-Aminobutyraldehyde; Guanidinoacetate; Spermine; D-Proline; Creatinine; Homocarnosine; 1,3-Diaminopropane; 4-Guanidinobutanoate; N-Carbamoylsarcosine; 5-Amino-2-oxopentanoic acid; S-Adenosylmethioninamine; Hydroxyproline; L-Glutamate 5-semialdehyde; N-Acetyl-L-glutamate 5-semialdehyde; Nopaline; Phosphocreatine; N-Methylhydantoin; 4-Guanidinobutanal; N-Acetylputrescine; 4-Acetamidobutanoate; 4-Guanidinobutanamide; Phosphoguanidinoacetate; L-Glutamyl 5-phosphate; N2-Succinyl-L-arginine; Norspermidine; N2-Succinyl-L-ornithine; 1-Pyrroline-2-carboxylate; 5-Guanidino-2-oxopentanoate; (S)-1-Pyrroline-5-carboxylate; Octopine; L-1-Pyrroline-3-hydroxy-5-carboxylate; trans-3-Hydroxy-L-proline; N-Succinyl-L-glutamate; N-Succinyl-L-glutamate 5-semialdehyde; N(omega)-Hydroxyarginine; N4-Acetylaminobutanal; L-4-Hydroxyglutamate semialdehyde; L-Arginine phosphate; (4R)-4-Hydroxy-2-oxoglutarate; L-erythro-4-Hydroxyglutamate; Feruloylputrescine; gamma-L-Glutamylputrescine; gamma-Glutamyl-gamma-aminobutyraldehyde; 4-(L-gamma-Glutamylamino)butanoate; Carboxyspermidine; Carboxynorspermidine; p-Coumaroylputrescine; cis-3-Hydroxy-L-proline

This pathway is Arginine and proline metabolism - Xanthomonas citri pv. citri mf20.
KEGG pathway xcf00330
Class: Metabolism > Amino acid metabolism

Modules complete in this genome
- Proline biosynthesis, glutamate => proline (M00015)
- Proline degradation, proline => glutamate (M00970)

Related pathways
- Citrate cycle (TCA cycle); Arginine biosynthesis; Alanine, aspartate and glutamate metabolism; Glycine, serine and threonine metabolism; Cysteine and methionine metabolism; Lysine degradation; beta-Alanine metabolism; D-Amino acid metabolism; Glutathione metabolism; Glyoxylate and dicarboxylate metabolism; Butanoate metabolism; Pantothenate and CoA biosynthesis
